One subsystem of AGORA2 Citrobacter sp L17, a genome-scale metabolic model of Citrobacter sp L17, version 2.01: 10 reactions and 9 genes.

1. acetyl-CoA C-acyltransferase (butanoyl-CoA) (r), EC 2.3.1.16
   Acetyl-CoA + Butanoyl-CoA <=> 3-Oxohexanoyl-CoA + CoA  (cytosol)
   Genes: (B397_RS12955 or B397_RS09680 or B397_RS18515) or (B397_RS18515 or B397_RS23200 or B397_RS09680 or B397_RS15190 or B397_RS12955)

2. acetyl-CoA C-acyltransferase (hexanoyl-CoA) (r), EC 2.3.1.16
   Acetyl-CoA + Hexanoyl-CoA (n-C6:0CoA) <=> 3-Oxooctanoyl-CoA + CoA  (cytosol)
   Genes: B397_RS12955 or B397_RS09680 or B397_RS18515

3. acetyl-CoA C-acyltransferase (octanoyl-CoA) (r), EC 2.3.1.16
   Acetyl-CoA + Octanoyl-CoA (n-C8:0CoA) <=> 3-Oxodecanoyl-CoA + CoA  (cytosol)
   Genes: B397_RS12955 or B397_RS09680 or B397_RS18515

4. acetyl-CoA C-acyltransferase (decanoyl-CoA) (r), EC 2.3.1.16
   Acetyl-CoA + Decanoyl-CoA (n-C10:0CoA) <=> 3-Oxododecanoyl-CoA + CoA  (cytosol)
   Genes: B397_RS12955 or B397_RS09680 or B397_RS18515

5. acetyl-CoA C-acyltransferase (dodecanoyl-CoA) (r), EC 2.3.1.16
   Acetyl-CoA + Dodecanoyl-CoA (n-C12:0CoA) <=> 3-Oxotetradecanoyl-CoA + CoA  (cytosol)
   Genes: B397_RS12955 or B397_RS18515 or B397_RS09680

6. acetyl-CoA C-acyltransferase (tetradecanoyl-CoA) (r), EC 2.3.1.16
   Acetyl-CoA + Tetradecanoyl-CoA (n-C14:0CoA) <=> 3-oxopalmitoyl-CoA(4-) + CoA  (cytosol)
   Genes: B397_RS18515 or B397_RS09680 or B397_RS12955

7. Acetyl Coenzyme A Acp Transacylase, EC 2.3.1.38
   acyl carrier protein + Acetyl-CoA <=> Acetyl-ACP + CoA  (cytosol)
   Genes: B397_RS23005 and B397_RS22985

8. Butyrobetainyl-CoA conversion to crotonobetainyl-CoA
   gamma-butyrobetainyl-CoA + NAD+ <=> crotonobetainyl-CoA + H+ + NADH  (cytosol)

9. crotonobetainyl-CoA: carnitine CoA transferase, EC 2.8.3.21
   L-Carnitine + crotonobetainyl-CoA <=> L-Carnitinyl-CoA + crotonobetaine  (cytosol)
   Genes: B397_RS19215

10. Malonyl Coenzyme A-Acp Transacylase, EC 2.3.1.85
   acyl carrier protein + Malonyl-CoA <=> CoA + Malonyl-[acyl-carrier protein]  (cytosol)
   Genes: B397_RS22990

Subsystem: Fatty acid oxidation